Glycine, serine and threonine metabolism in Campylobacter jejuni subsp. jejuni
Subsystem of Campylobacter jejuni subsp. jejuni CF93-6 (ModelSEED/ProjectNotebooks), a genome-scale metabolic model of Campylobacter jejuni subsp. jejuni. It holds 13 reactions and 14 genes.
The model file names no subsystems; reactions are grouped by the subsystem or pathway that their identifiers have in BiGG, VMH, KEGG or MetaCyc, so a group may be only a fragment of its pathway.

1. 3-Phosphoserine:2-oxoglutarate aminotransferase (rxn02914), EC 2.6.1.52
   phosphoserine + 2-Oxoglutarate <-> L-Glutamate + 3-Phosphonooxypyruvate  (cytosol)
   Genes: peg_610

2. 3-Phospho-D-glycerate:NAD+ 2-oxidoreductase (rxn01101), EC 1.1.1.95
   3-Phosphoglycerate + NAD <-> 3-Phosphonooxypyruvate + NADH + H+  (cytosol)
   Genes: peg_843

3. ATP:L-aspartate 4-phosphotransferase (rxn00337), EC 2.7.2.4
   ATP + L-Aspartate + H+ <-> ADP + 4-Phospho-L-aspartate  (cytosol)
   Genes: peg_295

4. L-Aspartate-4-semialdehyde:NADP+ oxidoreductase (phosphorylating) (rxn01643), EC 1.2.1.11
   4-Phospho-L-aspartate + NADPH -> L-Aspartate4-semialdehyde + NADP + Phosphate  (cytosol)
   Genes: peg_1107

5. L-Homoserine:NAD+ oxidoreductase (rxn01301), EC 1.1.1.3
   NAD + L-Homoserine <-> L-Aspartate4-semialdehyde + NADH + H+  (cytosol)
   Genes: peg_1286

6. L-Homoserine:NADP+ oxidoreductase (rxn01302), EC 1.1.1.3
   NADP + L-Homoserine <-> L-Aspartate4-semialdehyde + NADPH + H+  (cytosol)
   Genes: peg_1286

7. L-O-Phosphoserine phosphohydrolase (rxn00420), EC 3.1.3.3
   phosphoserine + H2O -> L-Serine + Phosphate + H+  (cytosol)
   Genes: peg_340 or peg_1413

8. L-serine ammonia-lyase (rxn00165), EC 4.2.1.13, 4.3.1.17, 4.3.1.19
   L-Serine -> Pyruvate + NH3  (cytosol)
   Genes: peg_1501

9. 5,10-Methylenetetrahydrofolate:glycine hydroxymethyltransferase (rxn00692), EC 2.1.2.1
   H2O + Glycine + 5-10-Methylenetetrahydrofolate <-> L-Serine + Tetrahydrofolate  (cytosol)
   Genes: peg_705

10. L-Serine hydro-lyase (adding indoleglycerol-phosphate) (rxn01964), EC 4.2.1.20
   L-Serine + Indoleglycerol phosphate <-> Glyceraldehyde3-phosphate + H2O + L-Tryptophan  (cytosol)
   Genes: peg_652 and peg_653

11. ATP:L-homoserine O-phosphotransferase (rxn01300), EC 2.7.1.39
   ATP + L-Homoserine <-> O-Phospho-L-homoserine + ADP  (cytosol)
   Genes: peg_1270

12. O-Phospho-L-homoserine phospho-lyase (adding water) (rxn01069), EC 4.2.3.1, 4.2.99.2
   H2O + O-Phospho-L-homoserine -> L-Threonine + Phosphate + H+  (cytosol)
   Genes: peg_913

13. L-threonine ammonia-lyase (rxn00737), EC 4.3.1.19
   L-Threonine -> NH3 + 2-Oxobutyrate  (cytosol)
   Genes: peg_899